# Endothelial lipase (gene LIPG, UniProt Q9Y5X9, HMDBP00239, locus 18q21.1); also called EDL, EL, Endothelial cell-derived lipase (part 28 of 28)

Organism: Homo sapiens

## Associated metabolites
TG(22:5(7Z,10Z,13Z,16Z,19Z)/15:0/22:6(4Z,7Z,10Z,13Z,16Z,19Z)); TG(22:5(7Z,10Z,13Z,16Z,19Z)/15:0/O-18:0); TG(22:5(7Z,10Z,13Z,16Z,19Z)/16:0/O-18:0); TG(22:5(7Z,10Z,13Z,16Z,19Z)/18:0/22:5(7Z,10Z,13Z,16Z,19Z)); TG(22:5(7Z,10Z,13Z,16Z,19Z)/18:0/22:6(4Z,7Z,10Z,13Z,16Z,19Z)); TG(22:5(7Z,10Z,13Z,16Z,19Z)/18:0/O-18:0); TG(22:5(7Z,10Z,13Z,16Z,19Z)/20:0/22:5(7Z,10Z,13Z,16Z,19Z)); TG(22:5(7Z,10Z,13Z,16Z,19Z)/20:0/22:6(4Z,7Z,10Z,13Z,16Z,19Z)); TG(22:5(7Z,10Z,13Z,16Z,19Z)/20:0/O-18:0); TG(22:5(7Z,10Z,13Z,16Z,19Z)/22:0/22:5(7Z,10Z,13Z,16Z,19Z)); TG(22:5(7Z,10Z,13Z,16Z,19Z)/22:0/22:6(4Z,7Z,10Z,13Z,16Z,19Z)); TG(22:5(7Z,10Z,13Z,16Z,19Z)/22:0/O-18:0); TG(22:5(7Z,10Z,13Z,16Z,19Z)/24:0/22:5(7Z,10Z,13Z,16Z,19Z)); TG(22:5(7Z,10Z,13Z,16Z,19Z)/24:0/22:6(4Z,7Z,10Z,13Z,16Z,19Z)); TG(22:5(7Z,10Z,13Z,16Z,19Z)/24:0/O-18:0); TG(22:5(7Z,10Z,13Z,16Z,19Z)/14:1(9Z)/22:5(7Z,10Z,13Z,16Z,19Z)); TG(22:5(7Z,10Z,13Z,16Z,19Z)/14:1(9Z)/22:6(4Z,7Z,10Z,13Z,16Z,19Z)); TG(22:5(7Z,10Z,13Z,16Z,19Z)/14:1(9Z)/O-18:0); TG(22:5(7Z,10Z,13Z,16Z,19Z)/16:1(9Z)/22:5(7Z,10Z,13Z,16Z,19Z)); TG(22:5(7Z,10Z,13Z,16Z,19Z)/16:1(9Z)/22:6(4Z,7Z,10Z,13Z,16Z,19Z)); TG(22:5(7Z,10Z,13Z,16Z,19Z)/16:1(9Z)/O-18:0); TG(22:5(7Z,10Z,13Z,16Z,19Z)/18:1(11Z)/22:5(7Z,10Z,13Z,16Z,19Z)); TG(22:5(7Z,10Z,13Z,16Z,19Z)/18:1(11Z)/22:6(4Z,7Z,10Z,13Z,16Z,19Z)); TG(22:5(7Z,10Z,13Z,16Z,19Z)/18:1(11Z)/O-18:0); TG(22:5(7Z,10Z,13Z,16Z,19Z)/18:1(9Z)/O-18:0); TG(22:5(7Z,10Z,13Z,16Z,19Z)/20:1(11Z)/22:5(7Z,10Z,13Z,16Z,19Z)); TG(22:5(7Z,10Z,13Z,16Z,19Z)/20:1(11Z)/22:6(4Z,7Z,10Z,13Z,16Z,19Z)); TG(22:5(7Z,10Z,13Z,16Z,19Z)/20:1(11Z)/O-18:0); TG(22:5(7Z,10Z,13Z,16Z,19Z)/20:3(5Z,8Z,11Z)/22:5(7Z,10Z,13Z,16Z,19Z)); TG(22:5(7Z,10Z,13Z,16Z,19Z)/20:3(5Z,8Z,11Z)/22:6(4Z,7Z,10Z,13Z,16Z,19Z)); TG(22:5(7Z,10Z,13Z,16Z,19Z)/20:3(5Z,8Z,11Z)/O-18:0); TG(22:5(7Z,10Z,13Z,16Z,19Z)/22:1(13Z)/22:5(7Z,10Z,13Z,16Z,19Z)); TG(22:5(7Z,10Z,13Z,16Z,19Z)/22:1(13Z)/22:6(4Z,7Z,10Z,13Z,16Z,19Z)); TG(22:5(7Z,10Z,13Z,16Z,19Z)/22:1(13Z)/O-18:0); TG(22:5(7Z,10Z,13Z,16Z,19Z)/24:1(15Z)/22:5(7Z,10Z,13Z,16Z,19Z)); TG(22:5(7Z,10Z,13Z,16Z,19Z)/24:1(15Z)/22:6(4Z,7Z,10Z,13Z,16Z,19Z)); TG(22:5(7Z,10Z,13Z,16Z,19Z)/24:1(15Z)/O-18:0); TG(22:5(7Z,10Z,13Z,16Z,19Z)/18:2(9Z,12Z)/O-18:0); TG(22:5(7Z,10Z,13Z,16Z,19Z)/18:3(6Z,9Z,12Z)/22:5(7Z,10Z,13Z,16Z,19Z)); TG(22:5(7Z,10Z,13Z,16Z,19Z)/18:3(6Z,9Z,12Z)/22:6(4Z,7Z,10Z,13Z,16Z,19Z)); TG(22:5(7Z,10Z,13Z,16Z,19Z)/18:3(6Z,9Z,12Z)/O-18:0); TG(22:5(7Z,10Z,13Z,16Z,19Z)/20:2n6/22:5(7Z,10Z,13Z,16Z,19Z)); TG(22:5(7Z,10Z,13Z,16Z,19Z)/20:2n6/22:6(4Z,7Z,10Z,13Z,16Z,19Z)); TG(22:5(7Z,10Z,13Z,16Z,19Z)/20:2n6/O-18:0); TG(22:5(7Z,10Z,13Z,16Z,19Z)/20:3n6/22:5(7Z,10Z,13Z,16Z,19Z)); TG(22:5(7Z,10Z,13Z,16Z,19Z)/20:3n6/22:6(4Z,7Z,10Z,13Z,16Z,19Z)); TG(22:5(7Z,10Z,13Z,16Z,19Z)/20:3n6/O-18:0); TG(22:5(7Z,10Z,13Z,16Z,19Z)/20:4(5Z,8Z,11Z,14Z)/O-18:0); TG(22:5(7Z,10Z,13Z,16Z,19Z)/22:2(13Z,16Z)/22:5(7Z,10Z,13Z,16Z,19Z)); TG(22:5(7Z,10Z,13Z,16Z,19Z)/22:2(13Z,16Z)/22:6(4Z,7Z,10Z,13Z,16Z,19Z)); TG(22:5(7Z,10Z,13Z,16Z,19Z)/22:2(13Z,16Z)/O-18:0); TG(22:5(7Z,10Z,13Z,16Z,19Z)/22:4(7Z,10Z,13Z,16Z)/22:5(7Z,10Z,13Z,16Z,19Z)); TG(22:5(7Z,10Z,13Z,16Z,19Z)/22:4(7Z,10Z,13Z,16Z)/22:6(4Z,7Z,10Z,13Z,16Z,19Z)); TG(22:5(7Z,10Z,13Z,16Z,19Z)/22:4(7Z,10Z,13Z,16Z)/O-18:0); TG(22:5(7Z,10Z,13Z,16Z,19Z)/22:5(4Z,7Z,10Z,13Z,16Z)/22:5(7Z,10Z,13Z,16Z,19Z)); TG(22:5(7Z,10Z,13Z,16Z,19Z)/22:5(4Z,7Z,10Z,13Z,16Z)/22:6(4Z,7Z,10Z,13Z,16Z,19Z)); TG(22:5(7Z,10Z,13Z,16Z,19Z)/22:5(4Z,7Z,10Z,13Z,16Z)/O-18:0); TG(22:5(7Z,10Z,13Z,16Z,19Z)/18:3(9Z,12Z,15Z)/O-18:0); TG(22:5(7Z,10Z,13Z,16Z,19Z)/18:4(6Z,9Z,12Z,15Z)/22:5(7Z,10Z,13Z,16Z,19Z)); TG(22:5(7Z,10Z,13Z,16Z,19Z)/18:4(6Z,9Z,12Z,15Z)/22:6(4Z,7Z,10Z,13Z,16Z,19Z)); TG(22:5(7Z,10Z,13Z,16Z,19Z)/18:4(6Z,9Z,12Z,15Z)/O-18:0); TG(22:5(7Z,10Z,13Z,16Z,19Z)/20:4(8Z,11Z,14Z,17Z)/22:5(7Z,10Z,13Z,16Z,19Z)); TG(22:5(7Z,10Z,13Z,16Z,19Z)/20:4(8Z,11Z,14Z,17Z)/22:6(4Z,7Z,10Z,13Z,16Z,19Z)); TG(22:5(7Z,10Z,13Z,16Z,19Z)/20:4(8Z,11Z,14Z,17Z)/O-18:0); TG(22:5(7Z,10Z,13Z,16Z,19Z)/20:5(5Z,8Z,11Z,14Z,17Z)/O-18:0); TG(22:5(7Z,10Z,13Z,16Z,19Z)/22:5(7Z,10Z,13Z,16Z,19Z)/22:5(7Z,10Z,13Z,16Z,19Z)); TG(22:5(7Z,10Z,13Z,16Z,19Z)/22:5(7Z,10Z,13Z,16Z,19Z)/O-18:0); TG(22:5(7Z,10Z,13Z,16Z,19Z)/22:6(4Z,7Z,10Z,13Z,16Z,19Z)/22:5(7Z,10Z,13Z,16Z,19Z)); TG(22:5(7Z,10Z,13Z,16Z,19Z)/22:6(4Z,7Z,10Z,13Z,16Z,19Z)/22:6(4Z,7Z,10Z,13Z,16Z,19Z)); TG(22:5(7Z,10Z,13Z,16Z,19Z)/22:6(4Z,7Z,10Z,13Z,16Z,19Z)/O-18:0); TG(22:5(7Z,10Z,13Z,16Z,19Z)/O-18:0/22:5(7Z,10Z,13Z,16Z,19Z)); TG(22:5(7Z,10Z,13Z,16Z,19Z)/O-18:0/22:6(4Z,7Z,10Z,13Z,16Z,19Z)); TG(22:6(4Z,7Z,10Z,13Z,16Z,19Z)/14:0/22:6(4Z,7Z,10Z,13Z,16Z,19Z)); TG(22:6(4Z,7Z,10Z,13Z,16Z,19Z)/14:0/O-18:0); TG(22:6(4Z,7Z,10Z,13Z,16Z,19Z)/15:0/22:6(4Z,7Z,10Z,13Z,16Z,19Z)); TG(22:6(4Z,7Z,10Z,13Z,16Z,19Z)/15:0/O-18:0); TG(22:6(4Z,7Z,10Z,13Z,16Z,19Z)/16:0/22:6(4Z,7Z,10Z,13Z,16Z,19Z)); TG(22:6(4Z,7Z,10Z,13Z,16Z,19Z)/16:0/O-18:0); TG(22:6(4Z,7Z,10Z,13Z,16Z,19Z)/18:0/O-18:0); TG(22:6(4Z,7Z,10Z,13Z,16Z,19Z)/20:0/22:6(4Z,7Z,10Z,13Z,16Z,19Z)); TG(22:6(4Z,7Z,10Z,13Z,16Z,19Z)/20:0/O-18:0); TG(22:6(4Z,7Z,10Z,13Z,16Z,19Z)/22:0/22:6(4Z,7Z,10Z,13Z,16Z,19Z)); TG(22:6(4Z,7Z,10Z,13Z,16Z,19Z)/22:0/O-18:0); TG(22:6(4Z,7Z,10Z,13Z,16Z,19Z)/24:0/22:6(4Z,7Z,10Z,13Z,16Z,19Z)); TG(22:6(4Z,7Z,10Z,13Z,16Z,19Z)/24:0/O-18:0); TG(22:6(4Z,7Z,10Z,13Z,16Z,19Z)/14:1(9Z)/22:6(4Z,7Z,10Z,13Z,16Z,19Z)); TG(22:6(4Z,7Z,10Z,13Z,16Z,19Z)/14:1(9Z)/O-18:0); TG(22:6(4Z,7Z,10Z,13Z,16Z,19Z)/16:1(9Z)/O-18:0); TG(22:6(4Z,7Z,10Z,13Z,16Z,19Z)/18:1(11Z)/22:6(4Z,7Z,10Z,13Z,16Z,19Z)); TG(22:6(4Z,7Z,10Z,13Z,16Z,19Z)/18:1(11Z)/O-18:0); TG(22:6(4Z,7Z,10Z,13Z,16Z,19Z)/18:1(9Z)/22:6(4Z,7Z,10Z,13Z,16Z,19Z)); TG(22:6(4Z,7Z,10Z,13Z,16Z,19Z)/18:1(9Z)/O-18:0); TG(22:6(4Z,7Z,10Z,13Z,16Z,19Z)/20:1(11Z)/22:6(4Z,7Z,10Z,13Z,16Z,19Z)); TG(22:6(4Z,7Z,10Z,13Z,16Z,19Z)/20:1(11Z)/O-18:0); TG(22:6(4Z,7Z,10Z,13Z,16Z,19Z)/20:3(5Z,8Z,11Z)/22:6(4Z,7Z,10Z,13Z,16Z,19Z)); TG(22:6(4Z,7Z,10Z,13Z,16Z,19Z)/20:3(5Z,8Z,11Z)/O-18:0); TG(22:6(4Z,7Z,10Z,13Z,16Z,19Z)/22:1(13Z)/22:6(4Z,7Z,10Z,13Z,16Z,19Z)); TG(22:6(4Z,7Z,10Z,13Z,16Z,19Z)/22:1(13Z)/O-18:0); TG(22:6(4Z,7Z,10Z,13Z,16Z,19Z)/24:1(15Z)/22:6(4Z,7Z,10Z,13Z,16Z,19Z)); TG(22:6(4Z,7Z,10Z,13Z,16Z,19Z)/24:1(15Z)/O-18:0); TG(22:6(4Z,7Z,10Z,13Z,16Z,19Z)/18:2(9Z,12Z)/O-18:0); TG(22:6(4Z,7Z,10Z,13Z,16Z,19Z)/18:3(6Z,9Z,12Z)/22:6(4Z,7Z,10Z,13Z,16Z,19Z)); TG(22:6(4Z,7Z,10Z,13Z,16Z,19Z)/18:3(6Z,9Z,12Z)/O-18:0); TG(22:6(4Z,7Z,10Z,13Z,16Z,19Z)/20:2n6/22:6(4Z,7Z,10Z,13Z,16Z,19Z)); TG(22:6(4Z,7Z,10Z,13Z,16Z,19Z)/20:2n6/O-18:0); TG(22:6(4Z,7Z,10Z,13Z,16Z,19Z)/20:3n6/22:6(4Z,7Z,10Z,13Z,16Z,19Z)); TG(22:6(4Z,7Z,10Z,13Z,16Z,19Z)/20:3n6/O-18:0); TG(22:6(4Z,7Z,10Z,13Z,16Z,19Z)/20:4(5Z,8Z,11Z,14Z)/O-18:0); TG(22:6(4Z,7Z,10Z,13Z,16Z,19Z)/22:2(13Z,16Z)/22:6(4Z,7Z,10Z,13Z,16Z,19Z)); TG(22:6(4Z,7Z,10Z,13Z,16Z,19Z)/22:2(13Z,16Z)/O-18:0); TG(22:6(4Z,7Z,10Z,13Z,16Z,19Z)/22:4(7Z,10Z,13Z,16Z)/22:6(4Z,7Z,10Z,13Z,16Z,19Z)); TG(22:6(4Z,7Z,10Z,13Z,16Z,19Z)/22:4(7Z,10Z,13Z,16Z)/O-18:0); TG(22:6(4Z,7Z,10Z,13Z,16Z,19Z)/22:5(4Z,7Z,10Z,13Z,16Z)/22:6(4Z,7Z,10Z,13Z,16Z,19Z)); TG(22:6(4Z,7Z,10Z,13Z,16Z,19Z)/22:5(4Z,7Z,10Z,13Z,16Z)/O-18:0); TG(22:6(4Z,7Z,10Z,13Z,16Z,19Z)/18:3(9Z,12Z,15Z)/O-18:0); TG(22:6(4Z,7Z,10Z,13Z,16Z,19Z)/18:4(6Z,9Z,12Z,15Z)/22:6(4Z,7Z,10Z,13Z,16Z,19Z)); TG(22:6(4Z,7Z,10Z,13Z,16Z,19Z)/18:4(6Z,9Z,12Z,15Z)/O-18:0); TG(22:6(4Z,7Z,10Z,13Z,16Z,19Z)/20:4(8Z,11Z,14Z,17Z)/22:6(4Z,7Z,10Z,13Z,16Z,19Z)); TG(22:6(4Z,7Z,10Z,13Z,16Z,19Z)/20:4(8Z,11Z,14Z,17Z)/O-18:0); TG(22:6(4Z,7Z,10Z,13Z,16Z,19Z)/20:5(5Z,8Z,11Z,14Z,17Z)/O-18:0); TG(22:6(4Z,7Z,10Z,13Z,16Z,19Z)/22:5(7Z,10Z,13Z,16Z,19Z)/O-18:0); TG(22:6(4Z,7Z,10Z,13Z,16Z,19Z)/22:6(4Z,7Z,10Z,13Z,16Z,19Z)/O-18:0); TG(22:6(4Z,7Z,10Z,13Z,16Z,19Z)/O-18:0/22:6(4Z,7Z,10Z,13Z,16Z,19Z)); DG(14:0/0:0/14:0); DG(14:0/0:0/15:0); DG(14:0/0:0/16:0); DG(14:0/0:0/18:0); DG(14:0/0:0/20:0); DG(14:0/0:0/22:0); DG(14:0/0:0/24:0); DG(14:0/0:0/14:1n5); DG(14:0/0:0/16:1n7); DG(14:0/0:0/18:1n7); DG(14:0/0:0/18:1n9); DG(14:0/0:0/20:1n9); DG(14:0/0:0/20:3n9); DG(14:0/0:0/22:1n9); DG(14:0/0:0/24:1n9); DG(14:0/0:0/18:2n6); DG(14:0/0:0/18:3n6); DG(14:0/0:0/20:2n6); DG(14:0/0:0/20:3n6); DG(14:0/0:0/20:4n6); DG(14:0/0:0/22:2n6); DG(14:0/0:0/22:4n6); DG(14:0/0:0/22:5n6); DG(14:0/0:0/18:3n3); DG(14:0/0:0/18:4n3); DG(14:0/0:0/20:4n3); DG(14:0/0:0/20:5n3); DG(14:0/0:0/22:5n3); DG(14:0/0:0/22:6n3); DG(15:0/0:0/15:0); DG(15:0/0:0/16:0); DG(15:0/0:0/18:0); DG(15:0/0:0/20:0); DG(15:0/0:0/22:0); DG(15:0/0:0/24:0); DG(15:0/0:0/14:1n5); DG(15:0/0:0/16:1n7); DG(15:0/0:0/18:1n7); DG(15:0/0:0/18:1n9); DG(15:0/0:0/20:1n9); DG(15:0/0:0/20:3n9); DG(15:0/0:0/22:1n9); DG(15:0/0:0/24:1n9); DG(15:0/0:0/18:2n6); DG(15:0/0:0/18:3n6); DG(15:0/0:0/20:2n6); DG(15:0/0:0/20:3n6); DG(15:0/0:0/20:4n6); DG(15:0/0:0/22:2n6); DG(15:0/0:0/22:4n6); DG(15:0/0:0/22:5n6); DG(15:0/0:0/18:3n3); DG(15:0/0:0/18:4n3); DG(15:0/0:0/20:4n3); DG(15:0/0:0/20:5n3); DG(15:0/0:0/22:5n3); DG(15:0/0:0/22:6n3); DG(16:0/0:0/18:0); DG(16:0/0:0/20:0); DG(16:0/0:0/22:0); DG(16:0/0:0/24:0); DG(16:0/0:0/14:1n5); DG(16:0/0:0/16:1n7); DG(16:0/0:0/18:1n7); DG(16:0/0:0/18:1n9); DG(16:0/0:0/20:1n9); DG(16:0/0:0/20:3n9); DG(16:0/0:0/22:1n9); DG(16:0/0:0/24:1n9); DG(16:0/0:0/18:2n6); DG(16:0/0:0/18:3n6); DG(16:0/0:0/20:2n6); DG(16:0/0:0/20:3n6); DG(16:0/0:0/20:4n6); DG(16:0/0:0/22:2n6); DG(16:0/0:0/22:4n6); DG(16:0/0:0/22:5n6); DG(16:0/0:0/18:3n3); DG(16:0/0:0/18:4n3); DG(16:0/0:0/20:4n3); DG(16:0/0:0/20:5n3); DG(16:0/0:0/22:5n3); DG(16:0/0:0/22:6n3); DG(18:0/0:0/18:0); DG(18:0/0:0/20:0); DG(18:0/0:0/22:0); DG(18:0/0:0/24:0); DG(18:0/0:0/14:1n5); DG(18:0/0:0/16:1n7); DG(18:0/0:0/18:1n7); DG(18:0/0:0/18:1n9); DG(18:0/0:0/20:1n9); DG(18:0/0:0/20:3n9); DG(18:0/0:0/22:1n9); DG(18:0/0:0/24:1n9); DG(18:0/0:0/18:2n6); DG(18:0/0:0/18:3n6); DG(18:0/0:0/20:2n6); DG(18:0/0:0/20:3n6); DG(18:0/0:0/20:4n6); DG(18:0/0:0/22:2n6); DG(18:0/0:0/22:4n6); DG(18:0/0:0/22:5n6); DG(18:0/0:0/18:3n3); DG(18:0/0:0/18:4n3); DG(18:0/0:0/20:4n3); DG(18:0/0:0/20:5n3); DG(18:0/0:0/22:5n3); DG(18:0/0:0/22:6n3); DG(20:0/0:0/20:0); DG(20:0/0:0/22:0); DG(20:0/0:0/24:0); DG(20:0/0:0/14:1n5); DG(20:0/0:0/16:1n7); DG(20:0/0:0/18:1n7); DG(20:0/0:0/18:1n9); DG(20:0/0:0/20:1n9); DG(20:0/0:0/20:3n9); DG(20:0/0:0/22:1n9); DG(20:0/0:0/24:1n9); DG(20:0/0:0/18:2n6); DG(20:0/0:0/18:3n6); DG(20:0/0:0/20:2n6); DG(20:0/0:0/20:3n6); DG(20:0/0:0/20:4n6); DG(20:0/0:0/22:2n6); DG(20:0/0:0/22:4n6); DG(20:0/0:0/22:5n6); DG(20:0/0:0/18:3n3); DG(20:0/0:0/18:4n3); DG(20:0/0:0/20:4n3); DG(20:0/0:0/20:5n3); DG(20:0/0:0/22:5n3); DG(20:0/0:0/22:6n3); DG(22:0/0:0/22:0); DG(22:0/0:0/24:0); DG(22:0/0:0/14:1n5); DG(22:0/0:0/16:1n7); DG(22:0/0:0/18:1n7); DG(22:0/0:0/18:1n9); DG(22:0/0:0/20:1n9); DG(22:0/0:0/20:3n9); DG(22:0/0:0/22:1n9); DG(22:0/0:0/24:1n9); DG(22:0/0:0/18:2n6); DG(22:0/0:0/18:3n6); DG(22:0/0:0/20:2n6); DG(22:0/0:0/20:3n6); DG(22:0/0:0/20:4n6); DG(22:0/0:0/22:2n6); DG(22:0/0:0/22:4n6); DG(22:0/0:0/22:5n6); DG(22:0/0:0/18:3n3); DG(22:0/0:0/18:4n3); DG(22:0/0:0/20:4n3); DG(22:0/0:0/20:5n3); DG(22:0/0:0/22:5n3); DG(22:0/0:0/22:6n3); DG(24:0/0:0/24:0); DG(24:0/0:0/14:1n5); DG(24:0/0:0/16:1n7); DG(24:0/0:0/18:1n7); DG(24:0/0:0/18:1n9); DG(24:0/0:0/20:1n9); DG(24:0/0:0/20:3n9); DG(24:0/0:0/22:1n9); DG(24:0/0:0/24:1n9); DG(24:0/0:0/18:2n6); DG(24:0/0:0/18:3n6); DG(24:0/0:0/20:2n6); DG(24:0/0:0/20:3n6); DG(24:0/0:0/20:4n6); DG(24:0/0:0/22:2n6); DG(24:0/0:0/22:4n6); DG(24:0/0:0/22:5n6); DG(24:0/0:0/18:3n3); DG(24:0/0:0/18:4n3); DG(24:0/0:0/20:4n3); DG(24:0/0:0/20:5n3); DG(24:0/0:0/22:5n3); DG(24:0/0:0/22:6n3); DG(14:1n5/0:0/14:1n5); DG(14:1n5/0:0/16:1n7); DG(14:1n5/0:0/18:1n7); DG(14:1n5/0:0/18:1n9); DG(14:1n5/0:0/20:1n9); DG(14:1n5/0:0/20:3n9); DG(14:1n5/0:0/22:1n9); DG(14:1n5/0:0/24:1n9); DG(14:1n5/0:0/18:2n6); DG(14:1n5/0:0/18:3n6); DG(14:1n5/0:0/20:2n6); DG(14:1n5/0:0/20:3n6); DG(14:1n5/0:0/20:4n6); DG(14:1n5/0:0/22:2n6); DG(14:1n5/0:0/22:4n6); DG(14:1n5/0:0/22:5n6); DG(14:1n5/0:0/18:3n3); DG(14:1n5/0:0/18:4n3); DG(14:1n5/0:0/20:4n3); DG(14:1n5/0:0/20:5n3); DG(14:1n5/0:0/22:5n3); DG(14:1n5/0:0/22:6n3); DG(16:1n7/0:0/16:1n7); DG(16:1n7/0:0/18:1n7); DG(16:1n7/0:0/18:1n9); DG(16:1n7/0:0/20:1n9); DG(16:1n7/0:0/20:3n9); DG(16:1n7/0:0/22:1n9); DG(16:1n7/0:0/24:1n9); DG(16:1n7/0:0/18:2n6); DG(16:1n7/0:0/18:3n6); DG(16:1n7/0:0/20:2n6); DG(16:1n7/0:0/20:3n6); DG(16:1n7/0:0/20:4n6); DG(16:1n7/0:0/22:2n6); DG(16:1n7/0:0/22:4n6); DG(16:1n7/0:0/22:5n6); DG(16:1n7/0:0/18:3n3); DG(16:1n7/0:0/18:4n3); DG(16:1n7/0:0/20:4n3); DG(16:1n7/0:0/20:5n3); DG(16:1n7/0:0/22:5n3); DG(16:1n7/0:0/22:6n3); DG(18:1n7/0:0/18:1n7); DG(18:1n7/0:0/18:1n9); DG(18:1n7/0:0/20:1n9); DG(18:1n7/0:0/20:3n9); DG(18:1n7/0:0/22:1n9); DG(18:1n7/0:0/24:1n9); DG(18:1n7/0:0/18:2n6); DG(18:1n7/0:0/18:3n6); DG(18:1n7/0:0/20:2n6); DG(18:1n7/0:0/20:3n6); DG(18:1n7/0:0/20:4n6); DG(18:1n7/0:0/22:2n6); DG(18:1n7/0:0/22:4n6); DG(18:1n7/0:0/22:5n6); DG(18:1n7/0:0/18:3n3); DG(18:1n7/0:0/18:4n3); DG(18:1n7/0:0/20:4n3); DG(18:1n7/0:0/20:5n3); DG(18:1n7/0:0/22:5n3); DG(18:1n7/0:0/22:6n3); DG(18:1n9/0:0/18:1n9); DG(18:1n9/0:0/20:1n9); DG(18:1n9/0:0/20:3n9); DG(18:1n9/0:0/22:1n9); DG(18:1n9/0:0/24:1n9); DG(18:1n9/0:0/18:2n6); DG(18:1n9/0:0/18:3n6); DG(18:1n9/0:0/20:2n6); DG(18:1n9/0:0/20:3n6); DG(18:1n9/0:0/20:4n6); DG(18:1n9/0:0/22:2n6); DG(18:1n9/0:0/22:4n6); DG(18:1n9/0:0/22:5n6); DG(18:1n9/0:0/18:3n3); DG(18:1n9/0:0/18:4n3); DG(18:1n9/0:0/20:4n3); DG(18:1n9/0:0/20:5n3); DG(18:1n9/0:0/22:5n3); DG(18:1n9/0:0/22:6n3); DG(20:1n9/0:0/20:1n9); DG(20:1n9/0:0/20:3n9); DG(20:1n9/0:0/22:1n9); DG(20:1n9/0:0/24:1n9); DG(20:1n9/0:0/18:2n6); DG(20:1n9/0:0/18:3n6); DG(20:1n9/0:0/20:2n6); DG(20:1n9/0:0/20:3n6); DG(20:1n9/0:0/20:4n6); DG(20:1n9/0:0/22:2n6); DG(20:1n9/0:0/22:4n6); DG(20:1n9/0:0/22:5n6); DG(20:1n9/0:0/18:3n3); DG(20:1n9/0:0/18:4n3); DG(20:1n9/0:0/20:4n3); DG(20:1n9/0:0/20:5n3); DG(20:1n9/0:0/22:5n3); DG(20:1n9/0:0/22:6n3); DG(20:3n9/0:0/20:3n9); DG(20:3n9/0:0/22:1n9); DG(20:3n9/0:0/24:1n9); DG(20:3n9/0:0/18:2n6); DG(20:3n9/0:0/18:3n6); DG(20:3n9/0:0/20:2n6); DG(20:3n9/0:0/20:3n6); DG(20:3n9/0:0/20:4n6); DG(20:3n9/0:0/22:2n6); DG(20:3n9/0:0/22:4n6); DG(20:3n9/0:0/22:5n6); DG(20:3n9/0:0/18:3n3); DG(20:3n9/0:0/18:4n3); DG(20:3n9/0:0/20:4n3); DG(20:3n9/0:0/20:5n3); DG(20:3n9/0:0/22:5n3); DG(20:3n9/0:0/22:6n3); DG(22:1n9/0:0/22:1n9); DG(22:1n9/0:0/24:1n9); DG(22:1n9/0:0/18:2n6); DG(22:1n9/0:0/18:3n6); DG(22:1n9/0:0/20:2n6); DG(22:1n9/0:0/20:3n6); DG(22:1n9/0:0/20:4n6); DG(22:1n9/0:0/22:2n6); DG(22:1n9/0:0/22:4n6); DG(22:1n9/0:0/22:5n6); DG(22:1n9/0:0/18:3n3); DG(22:1n9/0:0/18:4n3); DG(22:1n9/0:0/20:4n3); DG(22:1n9/0:0/20:5n3); DG(22:1n9/0:0/22:5n3); DG(22:1n9/0:0/22:6n3); DG(24:1n9/0:0/24:1n9); DG(24:1n9/0:0/18:2n6); DG(24:1n9/0:0/18:3n6); DG(24:1n9/0:0/20:2n6); DG(24:1n9/0:0/20:3n6); DG(24:1n9/0:0/20:4n6); DG(24:1n9/0:0/22:2n6); DG(24:1n9/0:0/22:4n6); DG(24:1n9/0:0/22:5n6); DG(24:1n9/0:0/18:3n3); DG(24:1n9/0:0/18:4n3); DG(24:1n9/0:0/20:4n3); DG(24:1n9/0:0/20:5n3); DG(24:1n9/0:0/22:5n3); DG(24:1n9/0:0/22:6n3); DG(18:2n6/0:0/18:2n6); DG(18:2n6/0:0/18:3n6); DG(18:2n6/0:0/20:2n6); DG(18:2n6/0:0/20:3n6); DG(18:2n6/0:0/20:4n6); DG(18:2n6/0:0/22:2n6); DG(18:2n6/0:0/22:4n6); DG(18:2n6/0:0/22:5n6); DG(18:2n6/0:0/18:3n3); DG(18:2n6/0:0/18:4n3); DG(18:2n6/0:0/20:4n3); DG(18:2n6/0:0/20:5n3); DG(18:2n6/0:0/22:5n3); DG(18:2n6/0:0/22:6n3); DG(18:3n6/0:0/18:3n6); DG(18:3n6/0:0/20:2n6); DG(18:3n6/0:0/20:3n6); DG(18:3n6/0:0/20:4n6); DG(18:3n6/0:0/22:2n6); DG(18:3n6/0:0/22:4n6); DG(18:3n6/0:0/22:5n6); DG(18:3n6/0:0/18:3n3); DG(18:3n6/0:0/18:4n3); DG(18:3n6/0:0/20:4n3); DG(18:3n6/0:0/20:5n3); DG(18:3n6/0:0/22:5n3); DG(18:3n6/0:0/22:6n3); DG(20:2n6/0:0/20:2n6); DG(20:2n6/0:0/20:3n6); DG(20:2n6/0:0/20:4n6); DG(20:2n6/0:0/22:2n6); DG(20:2n6/0:0/22:4n6); DG(20:2n6/0:0/22:5n6); DG(20:2n6/0:0/18:3n3); DG(20:2n6/0:0/18:4n3); DG(20:2n6/0:0/20:4n3); DG(20:2n6/0:0/20:5n3); DG(20:2n6/0:0/22:5n3); DG(20:2n6/0:0/22:6n3); DG(20:3n6/0:0/20:3n6); DG(20:3n6/0:0/20:4n6); DG(20:3n6/0:0/22:2n6); DG(20:3n6/0:0/22:4n6); DG(20:3n6/0:0/22:5n6); DG(20:3n6/0:0/18:3n3); DG(20:3n6/0:0/18:4n3); DG(20:3n6/0:0/20:4n3); DG(20:3n6/0:0/20:5n3); DG(20:3n6/0:0/22:5n3); DG(20:3n6/0:0/22:6n3); DG(20:4n6/0:0/20:4n6); DG(20:4n6/0:0/22:2n6); DG(20:4n6/0:0/22:4n6); DG(20:4n6/0:0/22:5n6); DG(20:4n6/0:0/18:3n3); DG(20:4n6/0:0/18:4n3); DG(20:4n6/0:0/20:4n3); DG(20:4n6/0:0/20:5n3); DG(20:4n6/0:0/22:5n3); DG(20:4n6/0:0/22:6n3); DG(22:2n6/0:0/22:2n6); DG(22:2n6/0:0/22:4n6); DG(22:2n6/0:0/22:5n6); DG(22:2n6/0:0/18:3n3); DG(22:2n6/0:0/18:4n3); DG(22:2n6/0:0/20:4n3); DG(22:2n6/0:0/20:5n3); DG(22:2n6/0:0/22:5n3); DG(22:2n6/0:0/22:6n3); DG(22:4n6/0:0/22:4n6); DG(22:4n6/0:0/22:5n6); DG(22:4n6/0:0/18:3n3); DG(22:4n6/0:0/18:4n3); DG(22:4n6/0:0/20:4n3); DG(22:4n6/0:0/20:5n3); DG(22:4n6/0:0/22:5n3); DG(22:4n6/0:0/22:6n3); DG(22:5n6/0:0/22:5n6); DG(22:5n6/0:0/18:3n3); DG(22:5n6/0:0/18:4n3); DG(22:5n6/0:0/20:4n3); DG(22:5n6/0:0/20:5n3); DG(22:5n6/0:0/22:5n3); DG(22:5n6/0:0/22:6n3); DG(18:3n3/0:0/18:3n3); DG(18:3n3/0:0/18:4n3); DG(18:3n3/0:0/20:4n3); DG(18:3n3/0:0/20:5n3); DG(18:3n3/0:0/22:5n3); DG(18:3n3/0:0/22:6n3); DG(18:4n3/0:0/18:4n3); DG(18:4n3/0:0/20:4n3); DG(18:4n3/0:0/20:5n3); DG(18:4n3/0:0/22:5n3); DG(18:4n3/0:0/22:6n3); DG(20:4n3/0:0/20:4n3); DG(20:4n3/0:0/20:5n3); DG(20:4n3/0:0/22:5n3); DG(20:4n3/0:0/22:6n3); DG(20:5n3/0:0/20:5n3); DG(20:5n3/0:0/22:5n3); DG(20:5n3/0:0/22:6n3); DG(22:5n3/0:0/22:5n3); DG(22:5n3/0:0/22:6n3); DG(22:6n3/0:0/22:6n3); Diacylglycerol

## Gene Ontology
Biological process: response to nutrient; cell proliferation; cholesterol homeostasis; phospholipid homeostasis; high-density lipoprotein particle remodeling; reverse cholesterol transport; phospholipid catabolic process; positive regulation of cholesterol transport; positive regulation of high-density lipoprotein particle clearance; regulation of lipoprotein metabolic process
Cellular component: extracellular space
Function: carboxylesterase activity; hydrolase activity, acting on ester bonds; catalytic activity; hydrolase activity; lipoprotein lipase activity
Molecular function: retinyl-palmitate esterase activity; triglyceride lipase activity; heparin binding; phosphatidylcholine 1-acylhydrolase activity; lipoprotein lipase activity
Process: metabolic process; primary metabolic process; lipid metabolic process

## References
PMID 15489334, PMID 12975309, PMID 16335952, PMID 12966036, PMID 10318835, PMID 10192396, PMID 12032167